MetaCyc:pyridoxal 5'-phosphate salvage II (plants) in an organism or community that the file does not name
Subsystem of Model Exported from COBRA Toolbox (emilpaulitz/PCM), a genome-scale metabolic model of an organism or community that the file does not name. It holds 8 reactions and 2 genes.

1. ATP:pyridoxal 5'-phosphotransferase, EC 2.7.1.35
   Adenosine 5-triphosphate + H+, proton + Pyridoxal + 0.448082 prot_standard -> Adenosine 5-diphosphate + Pyridoxal phosphate  (chloroplast)
   Note: Imported from aragem model, gpr from Uniprot

2. pyridoxamine-5'-phosphate:oxygen oxidoreductase (deaminating), EC 1.4.3.5
   H2O, water + O2, oxygen + H+, proton + Pyridoxamine phosphate + 0.499798 prot_Q9LTX3 -> Pyridoxal phosphate + Hydrogen peroxide + Ammonia  (chloroplast)
   Genes: At5g49970
   Note: Imported from aragem model, gpr from Uniprot

3. pyridoxine 5'-phosphate:oxygen oxidoreductase, EC 1.4.3.5
   O2, oxygen + Pyridoxine phosphate + 0.499798 prot_Q9LTX3 -> Pyridoxal phosphate + Hydrogen peroxide  (chloroplast)
   Genes: At5g49970
   Note: Imported from aragem model, gpr from Uniprot

4. pyridoxine:NADP+ 4-oxidoreductase, EC 1.1.1.65
   NADP+ + Pyridoxine + 3.7271 prot_Q56Y42 -> NADPH + H+, proton + Pyridoxal  (chloroplast)
   Genes: At5g53580
   Note: Imported from aragem model, gpr from Uniprot

5. pyridoxine:NADP+ 4-oxidoreductase (reversible), EC 1.1.1.65
   NADPH + H+, proton + Pyridoxal + 0.756709 prot_Q56Y42 -> NADP+ + Pyridoxine  (chloroplast)
   Genes: At5g53580
   Note: Imported from aragem model, gpr from Uniprot

6. ATP:pyridoxine 5'-phosphotransferase, EC 2.7.1.35
   Adenosine 5-triphosphate + H+, proton + Pyridoxine + 0.448082 prot_standard -> Adenosine 5-diphosphate + Pyridoxine phosphate  (chloroplast)
   Note: Imported from aragem model, gpr from Uniprot

7. pyridoxine-5'-phosphate phosphohydrolase, EC 3.1.3.74
   H2O, water + Pyridoxine phosphate + 0.448082 prot_standard -> Orthophosphate + 2 H+, proton + Pyridoxine  (chloroplast)
   Note: Imported from aragem model, gpr from Uniprot

8. ATP:pyridoxal 5'-phosphotransferase, EC 2.7.1.35
   Adenosine 5-triphosphate + H+, proton + Pyridoxamine + 0.448082 prot_standard -> Adenosine 5-diphosphate + Pyridoxamine phosphate  (chloroplast)
   Note: Imported from aragem model, gpr from Uniprot